One subsystem of Shewanella_baltica_S15_bc12__testmultiplegenomes_RAST_fbamodel_SEED_model (TheMEMOLab/SalmonMicrobialGenomeAtlas_SMGA), a genome-scale metabolic model of Shewanella baltica: 18 reactions and 20 genes.
The model file names no subsystems; reactions are grouped by the subsystem or pathway that their identifiers have in BiGG, VMH, KEGG or MetaCyc, so a group may be only a fragment of its pathway.

- 2-Oxoglutarate + L-Tyrosine <-> L-Glutamate + p-hydroxyphenylpyruvate in the cytosol_0. L-Tyrosine:2-oxoglutarate aminotransferase (EC 2.6.1.1, 2.6.1.5, 2.6.1.57), encoded by Shewanella_baltica_S15_bc12__testmultiplegenomes.RAST.CDS.2187 or Shewanella_baltica_S15_bc12__testmultiplegenomes.RAST.CDS.2187 or (Shewanella_baltica_S15_bc12__testmultiplegenomes.RAST.CDS.3524 or Shewanella_baltica_S15_bc12__testmultiplegenomes.RAST.CDS.2374 or Shewanella_baltica_S15_bc12__testmultiplegenomes.RAST.CDS.2187 or Shewanella_baltica_S15_bc12__testmultiplegenomes.RAST.CDS.2472) or Shewanella_baltica_S15_bc12__testmultiplegenomes.RAST.CDS.2520.
- O2 + p-hydroxyphenylpyruvate -> CO2 + Homogentisate in the cytosol_0. 4 Hydroxyphenylpyruvate oxygen oxidoreductase hydroxylating decarboxylating (EC 1.13.11.27), encoded by Shewanella_baltica_S15_bc12__testmultiplegenomes.RAST.CDS.2734.
- Chorismate -> Pyruvate + 4-Hydroxybenzoate in the cytosol_0. chorismate pyruvate-lyase (4-hydroxybenzoate-forming) (EC 4.1.3.40), encoded by Shewanella_baltica_S15_bc12__testmultiplegenomes.RAST.CDS.132.
- 4-Hydroxybenzoate + Solanesyl diphosphate -> PPi + H+ + Nonaprenyl-4-hydroxybenzoate in the cytosol_0. solanesyl-diphosphate:4-hydroxybenzoate nonaprenyltransferase (EC 2.5.1.39), encoded by Shewanella_baltica_S15_bc12__testmultiplegenomes.RAST.CDS.470.
- 4-Hydroxybenzoate + Farnesylfarnesylgeraniol -> PPi + H+ + 3-Octaprenyl-4-hydroxybenzoate in the cytosol_0. all trans octaprenyl diphosphate 4 hydroxybenzoate 3 octaprenyltransferase (EC 2.5.1.-, 2.5.1.39), encoded by Shewanella_baltica_S15_bc12__testmultiplegenomes.RAST.CDS.470.
- H+ + 3-Octaprenyl-4-hydroxybenzoate -> CO2 + 2-Octaprenylphenol in the cytosol_0. 3 octaprenyl 4 hydroxybenzoate carboxy lyase (EC 4.1.1.-), encoded by Shewanella_baltica_S15_bc12__testmultiplegenomes.RAST.CDS.486.
- NADPH + O2 + H+ + 2-Octaprenylphenol -> H2O + NADP + 2-Octaprenyl-6-hydroxyphenol in the cytosol_0. rxn03394 (EC 1.14.13.-), encoded by Shewanella_baltica_S15_bc12__testmultiplegenomes.RAST.CDS.688.
- S-Adenosyl-L-methionine + 2-Octaprenyl-6-hydroxyphenol <-> S-Adenosyl-homocysteine + H+ + 2-Octaprenyl-6-methoxyphenol in the cytosol_0. S adenosyl L methionine 3 all trans octaprenylbenzene 1 2 diol 2 O methyltransferase (EC 2.1.1.222), encoded by Shewanella_baltica_S15_bc12__testmultiplegenomes.RAST.CDS.2381 or Shewanella_baltica_S15_bc12__testmultiplegenomes.RAST.CDS.2381.
- S-Adenosyl-L-methionine + 2-Octaprenyl-3-methyl-5-hydroxy-6-methoxy-1,4-benzoquinone <-> S-Adenosyl-homocysteine + H+ + Ubiquinone-8 in the cytosol_0. 3-demethylubiquinone-9 3-o-methyltransferase (EC 2.1.1.64), encoded by Shewanella_baltica_S15_bc12__testmultiplegenomes.RAST.CDS.2381 or Shewanella_baltica_S15_bc12__testmultiplegenomes.RAST.CDS.2381.
- NADPH + O2 + 2-Octaprenyl-6-methoxyphenol -> H2O + NADP + H+ + 2-Octaprenyl-6-methoxy-1,4-benzoquinone in the cytosol_0. rxn03396 (EC 1.14.13.-), encoded by Shewanella_baltica_S15_bc12__testmultiplegenomes.RAST.CDS.687.
- S-Adenosyl-L-methionine + 2-Octaprenyl-6-methoxy-1,4-benzoquinone -> S-Adenosyl-homocysteine + H+ + 2-Octaprenyl-3-methyl-6-methoxy-1,4-benzoquinone in the cytosol_0. rxn03397_c0 (EC 2.1.1.201), encoded by Shewanella_baltica_S15_bc12__testmultiplegenomes.RAST.CDS.4199.
- NADPH + O2 + H+ + 2-Octaprenyl-3-methyl-6-methoxy-1,4-benzoquinone -> H2O + NADP + 2-Octaprenyl-3-methyl-5-hydroxy-6-methoxy-1,4-benzoquinone in the cytosol_0. 2 Octaprenyl 3 methyl 6 methoxy 1 4 benzoquinone NADPH2 oxygen oxidoreductase (EC 1.14.13.-), encoded by Shewanella_baltica_S15_bc12__testmultiplegenomes.RAST.CDS.1057.
- Chorismate <-> Isochorismate in the cytosol_0. Chorismate hydroxymutase (EC 5.4.4.2, 5.4.99.6), encoded by Shewanella_baltica_S15_bc12__testmultiplegenomes.RAST.CDS.4649.
- 2-Oxoglutarate + H+ + Isochorismate -> CO2 + 2-Succinyl-5-enolpyruvyl-6-hydroxy-3-cyclohexene-1-carboxylate in the cytosol_0. 2 succinyl 5 enolpyruvyl 6 hydroxy 3 cyclohexene 1 carboxylate synthase (EC 2.2.1.9), encoded by Shewanella_baltica_S15_bc12__testmultiplegenomes.RAST.CDS.4492.
- 2-Succinyl-5-enolpyruvyl-6-hydroxy-3-cyclohexene-1-carboxylate -> Pyruvate + SHCHC in the cytosol_0. 2-succinyl-6-hydroxy-2,4-cyclohexadiene-1-carboxylate synthase (EC 4.2.99.20), encoded by Shewanella_baltica_S15_bc12__testmultiplegenomes.RAST.CDS.4493.
- SHCHC -> H2O + Succinylbenzoate in the cytosol_0. 1R 6R 6 hydroxy 2 succinylcyclohexa 2 4 diene 1 carboxylate hydrolyase 2 succinylbenzoate forming (EC 4.2.1.113), encoded by Shewanella_baltica_S15_bc12__testmultiplegenomes.RAST.CDS.4494.
- ATP + CoA + Succinylbenzoate -> PPi + AMP + H+ + Succinylbenzoyl-CoA in the cytosol_0. O-Succinylbenzoate:CoA ligase (AMP-forming) (EC 6.2.1.26), encoded by Shewanella_baltica_S15_bc12__testmultiplegenomes.RAST.CDS.4495.
- H+ + Succinylbenzoyl-CoA -> H2O + 1,4-Dihydroxy-2-naphthoyl-CoA in the cytosol_0. 4 2 carboxyphenyl 4 oxobutanoyl CoA dehydratase cyclizing (EC 4.1.3.36), encoded by Shewanella_baltica_S15_bc12__testmultiplegenomes.RAST.CDS.4698.

Genes: Shewanella_baltica_S15_bc12__testmultiplegenomes.RAST.CDS.2381, Shewanella_baltica_S15_bc12__testmultiplegenomes.RAST.CDS.470, Shewanella_baltica_S15_bc12__testmultiplegenomes.RAST.CDS.4199, Shewanella_baltica_S15_bc12__testmultiplegenomes.RAST.CDS.4493, Shewanella_baltica_S15_bc12__testmultiplegenomes.RAST.CDS.2187, Shewanella_baltica_S15_bc12__testmultiplegenomes.RAST.CDS.3524, Shewanella_baltica_S15_bc12__testmultiplegenomes.RAST.CDS.2374, Shewanella_baltica_S15_bc12__testmultiplegenomes.RAST.CDS.2472, Shewanella_baltica_S15_bc12__testmultiplegenomes.RAST.CDS.2520, Shewanella_baltica_S15_bc12__testmultiplegenomes.RAST.CDS.132, Shewanella_baltica_S15_bc12__testmultiplegenomes.RAST.CDS.1057, Shewanella_baltica_S15_bc12__testmultiplegenomes.RAST.CDS.2734, Shewanella_baltica_S15_bc12__testmultiplegenomes.RAST.CDS.486, Shewanella_baltica_S15_bc12__testmultiplegenomes.RAST.CDS.4492, Shewanella_baltica_S15_bc12__testmultiplegenomes.RAST.CDS.4698, Shewanella_baltica_S15_bc12__testmultiplegenomes.RAST.CDS.688, Shewanella_baltica_S15_bc12__testmultiplegenomes.RAST.CDS.4495, Shewanella_baltica_S15_bc12__testmultiplegenomes.RAST.CDS.4649, Shewanella_baltica_S15_bc12__testmultiplegenomes.RAST.CDS.4494, Shewanella_baltica_S15_bc12__testmultiplegenomes.RAST.CDS.687

Subsystem: Ubiquinone and other terpenoid-quinone biosynthesis